One subsystem of iCN718 strain model 470.3353, a genome-scale metabolic model of Acinetobacter baumannii strain 470.3353: 3 reactions and 1 gene.

- L-Arginine [extracellular space] + H+ [extracellular space] -> L-Arginine [cytosol] + H+ [cytosol]. L arganine reversible transport via proton symport, no gene assigned.
- L-Arginine [extracellular space] + ATP C10H12N5O13P3 [cytosol] + H2O [cytosol] -> ADP C10H12N5O10P2 [cytosol] + L-Arginine [cytosol] + H+ [cytosol] + Phosphate [cytosol]. L-arginine transport via ABC system (EC 3.6.3.21), no gene assigned.
- L-Arginine [extracellular space] + Ornithine [cytosol] -> L-Arginine [cytosol] + Ornithine [extracellular space]. Arginine/ornithine antiporter, encoded by ABAYE2872.

Subsystem: ARG transport